A KEGG organism pathway
Organism: Burkholderia mallei 23344 (Prokaryotes > Bacteria > Betaproteobacteria > Burkholderia)
Genes are placed on KEGG's reference pathway by orthology. The organism may not use every step.

## Reactions
5-Methylphenazine-1-carboxylate => Pyocyanine. 5-Methylphenazine-1-carboxylate + NADH + Oxygen <=> Pyocyanine + NAD+ + CO2 + H2O (R11346, EC 1.14.13.218). Catalysed by 5-methylphenazine-1-carboxylate 1-monooxygenase: DM55_3356.
Chorismate => Anthranilate. Chorismate + L-Glutamine <=> Anthranilate + Pyruvate + L-Glutamate (R00986, EC 4.1.3.27). Catalysed by anthranilate synthase component I: trpE (DM55_4114); anthranilate synthase component II: DM55_4113.
Phenazine-1-carboxylate => 1-Hydroxyphenazine. Phenazine-1-carboxylate + NADH + Oxygen + H+ <=> 1-Hydroxyphenazine + NAD+ + CO2 + H2O (R11578, EC 1.14.13.218). Catalysed by 5-methylphenazine-1-carboxylate 1-monooxygenase: DM55_3356.

Name of this pathway: Phenazine biosynthesis - Burkholderia mallei 23344
KEGG pathway bmal00405
Class: Metabolism > Biosynthesis of other secondary metabolites
